Cardiolipin Biosynthesis CL(18:2(9Z,12Z)/20:5(5Z,8Z,11Z,14Z,17Z)/22:5(4Z,7Z,10Z,13Z,16Z)/18:1(9Z)) (SMP0218457)

Organism: Homo sapiens
Category: Metabolic

Summary:
Cardiolipin (CL) is an important component of the inner mitochondrial membrane where it constitutes about 20% of the total lipid composition. It is essential for the optimal function of numerous enzymes that are involved in mitochondrial energy metabolism (Wikipedia). Cardiolipin biosynthesis occurs mainly in the mitochondria, but there also exists an alternative synthesis route for CDP-diacylglycerol that takes place in the endoplasmic reticulum. This second route may supplement this pathway. All membrane-localized enzymes are coloured dark green in the image. First, dihydroxyacetone phosphate (or glycerone phosphate) from glycolysis is used by the cytosolic enzyme glycerol-3-phosphate dehydrogenase [NAD(+)] to synthesize sn-glycerol 3-phosphate. Second, the mitochondrial outer membrane enzyme glycerol-3-phosphate acyltransferase esterifies an acyl-group to the sn-1 position of sn-glycerol 3-phosphate to form 1-acyl-sn-glycerol 3-phosphate (lysophosphatidic acid or LPA). Third, the enzyme 1-acyl-sn-glycerol-3-phosphate acyltransferase converts LPA into phosphatidic acid (PA or 1,2-diacyl-sn-glycerol 3-phosphate) by esterifying an acyl-group to the sn-2 position of the glycerol backbone. PA is then transferred to the inner mitochondrial membrane to continue cardiolipin synthesis. Fourth, magnesium-dependent phosphatidate cytidylyltransferase catalyzes the conversion of PA into CDP-diacylglycerol. Fifth, CDP-diacylglycerol--glycerol-3-phosphate 3-phosphatidyltransferase synthesizes phosphatidylglycerophosphate (PGP). Sixth, phosphatidylglycerophosphatase and protein-tyrosine phosphatase dephosphorylates PGP to form phosphatidylglycerol (PG). Last, cardiolipin synthase catalyzes the synthesis of cardiolipin by transferring a phosphatidyl group from a second CDP-diacylglycerol to PG. It requires a divalent metal cation cofactor.

References:
PMID 16678169, PMID 21173190, PMID 22409430, PMID 18238778, PMID 16460752, PMID 24549054, PMID 7772607, PMID 14702039, PMID 17974005